biotin biosynthesis I in Collinsella sp. An307
Subsystem of 1965630.0 (lanl/friendlyNets), a genome-scale metabolic model of Collinsella sp. An307. It holds 9 reactions and 3 genes.
The model file names no subsystems; reactions are grouped by the subsystem or pathway that their identifiers have in BiGG, VMH, KEGG or MetaCyc, so a group may be only a fragment of its pathway.

reaction | equation | compartment | EC | gene rule | PMID
rxn41452_c0 | S-Adenosyl-L-methionine + Malonyl-acyl-carrierprotein- -> S-Adenosyl-homocysteine + Malonyl-acp-methyl-ester | cytosol | 2.1.1.197 | - | -
rxn47768_c0: 3-oxo-glutaryl-[acp] methyl ester synthase | Malonyl-acp-methyl-ester + Malonyl-acyl-carrierprotein- <-> CO2 + ACP + 3-Ketoglutaryl-ACP-methyl-ester | cytosol | - | WP_087431328.1 | -
rxn21857_c0: 3-oxo-glutaryl-[acp] methyl ester reductase | 3-Ketoglutaryl-ACP-methyl-ester + NADPH + H+ <-> 3-Hydroxyglutaryl-ACP-methyl-ester + NADP | cytosol | 1.1.1.100 | WP_087431327.1 | -
rxn21858_c0: RXN-11477 | 3-Hydroxyglutaryl-ACP-methyl-ester -> Enoylglutaryl-ACP-methyl-esters + H2O | cytosol | 4.2.1.59 | WP_087431329.1 | -
rxn21859_c0: RXN-11478 | NADPH + H+ + Enoylglutaryl-ACP-methyl-esters -> Glutaryl-ACP-methyl-esters + NADP | cytosol | 1.3.1.10 | - | -
rxn21860_c0: RXN-11479 | Malonyl-acyl-carrierprotein- + Glutaryl-ACP-methyl-esters -> CO2 + ACP + 3-Ketopimeloyl-ACP-methyl-esters | cytosol | 2.3.1.41 | - | -
rxn21861_c0: 3-oxo-pimeloyl-[acp] methyl ester reductase | 3-Ketopimeloyl-ACP-methyl-esters + NADPH + H+ <-> NADP + 3-hydroxypimeloyl-ACP-methyl-esters | cytosol | 1.1.1.100 | WP_087431327.1 | -
rxn21862_c0: RXN-11481 | 3-hydroxypimeloyl-ACP-methyl-esters -> Enoylpimeloyl-ACP-methyl-esters + H2O | cytosol | 4.2.1.59 | WP_087431329.1 | -
rxn21863_c0: RXN-11482 | NADPH + H+ + Enoylpimeloyl-ACP-methyl-esters -> NADP + O-[S-(6-methoxycarbonylhexanoyl)pantetheine-4'-phosphoryl]-L-serine(1-) residue | cytosol | 1.3.1.10 | - | -